MetaCyc:adenosine nucleotides degradation I in an organism or community that the file does not name
Subsystem of Model Exported from COBRA Toolbox (emilpaulitz/PCM), a genome-scale metabolic model of an organism or community that the file does not name. It holds 4 reactions.

- Adenosine 5-monophosphate + H2O, water + H+, proton → Inosine 5-Monophosphate + Ammonia in the chloroplast. AMP aminohydrolase, no gene assigned. Evidence and GPR from Uniprot or BRENDA
- H2O, water + H+, proton + Inosine 5-Monophosphate + Nicotinamide adenine dinucleotide → Nicotinamide adenine dinucleotide - reduced + Xanthosine 5'-phosphate in the chloroplast. IMP:NAD+ oxidoreductase, no gene assigned. Evidence and GPR from Uniprot or BRENDA
- Nicotinamide adenine dinucleotide - reduced + Xanthosine 5'-phosphate → H2O, water + H+, proton + Inosine 5-Monophosphate + Nicotinamide adenine dinucleotide in the chloroplast. IMP:NAD+ oxidoreductase (reversible), no gene assigned. Evidence and GPR from Uniprot or BRENDA
- H2O, water + Inosine → Hypoxanthine + D-Ribose in the chloroplast. inosine ribohydrolase, no gene assigned. Evidence and GPR from Uniprot or BRENDA